One subsystem of AGORA2 Lactobacillus johnsonii FI9785, a genome-scale metabolic model of Lactobacillus johnsonii FI9785, version 2.01: 27 reactions and 50 genes.
Reactions are grouped by the subsystem they have in other AGORA2 strains.

1. 6-phospho-beta-glucosidase, EC 3.2.1.86
   Water + Salicin 6-phosphate -> 2-(Hydroxymethyl)phenol + D-Glucose 6-phosphate  (cytoplasm)
   Genes: WP_012846652.1 or FI9785_RS07550 or FI9785_RS00960 or WP_012845566.1 or FI9785_RS00935 or WP_012845569.1 or FI9785_RS00985 or FI9785_RS07915

2. alpha-D-Glucose 6-phosphate ketol-isomerase, EC 5.3.1.9
   D-Glucose 6-phosphate <-> beta-D-glucose 6-phosphate  (cytoplasm)
   Genes: H0I41_RS06085 or FI9785_RS05815

3. beta-D-Glucose 6-phosphate ketol-isomerase, EC 5.3.1.9
   beta-D-glucose 6-phosphate <-> D-Fructose 6-phosphate  (cytoplasm)
   Genes: FI9785_RS05815 or H0I41_RS06085

4. Phosphofructokinase, EC 2.7.1.11
   ATP + D-Fructose 6-phosphate -> ADP + D-Fructose 1,6-bisphosphate + proton  (cytoplasm)
   Genes: 633699.4.1055_22.peg

5. Fructose-Bisphosphate Aldolase, EC 4.1.2.13
   D-Fructose 1,6-bisphosphate <-> Dihydroxyacetone phosphate + Glyceraldehyde 3-phosphate  (cytoplasm)
   Genes: 633699.4.464_5.peg

6. Triose-Phosphate Isomerase, EC 5.3.1.1
   Dihydroxyacetone phosphate <-> Glyceraldehyde 3-phosphate  (cytoplasm)
   Genes: 633699.4.1262_45.peg

7. Glyceraldehyde-3-Phosphate Dehydrogenase, EC 1.2.1.12, 1.2.1.59
   Glyceraldehyde 3-phosphate + Nicotinamide adenine dinucleotide + hydrogenphosphate <-> 3-Phospho-D-glyceroyl phosphate + proton + Nicotinamide adenine dinucleotide - reduced  (cytoplasm)
   Genes: 633699.4.1264_11.peg

8. D-Glyceraldehyde-3-phosphate:NADP+ oxidoreductase(phosphorylating), EC 1.2.1.13, 1.2.1.59
   Glyceraldehyde 3-phosphate + Nicotinamide adenine dinucleotide phosphate + hydrogenphosphate <-> 3-Phospho-D-glyceroyl phosphate + proton + Nicotinamide adenine dinucleotide phosphate - reduced  (cytoplasm)
   Genes: 633699.4.1490_12.peg

9. Phosphoglycerate Kinase, EC 2.7.2.3
   3-Phospho-D-glycerate + ATP <-> 3-Phospho-D-glyceroyl phosphate + ADP  (cytoplasm)
   Genes: 633699.4.1263_30.peg

10. Glucose-6-Phosphate Isomerase, EC 5.3.1.9
   D-Glucose 6-phosphate <-> D-Fructose 6-phosphate  (cytoplasm)
   Genes: 633699.4.1213_27.peg

11. phosphoglucomutase, EC 5.4.2.2
   beta D-Glucose 1-phosphate <-> beta-D-glucose 6-phosphate  (cytoplasm)
   Genes: FI9785_RS01090 or WP_012845587.1 or FI9785_RS01090 or WP_012845587.1

12. Phosphoglucomutase, EC 5.4.2.2, 5.4.2.5, 5.4.2.8
   D-Glucose 1-phosphate <-> D-Glucose 6-phosphate  (cytoplasm)
   Genes: WP_012846442.1 or WP_012845587.1 or FI9785_RS01090

13. Salicin 6 phosphate glucohydrolase, EC 3.2.1.86
   Water + Salicin 6-phosphate -> 2-(Hydroxymethyl)phenol + beta-D-glucose 6-phosphate  (cytoplasm)
   Genes: WP_012845569.1 or FI9785_RS00935 or WP_012845566.1 or FI9785_RS07550 or FI9785_RS00960 or WP_012846652.1 or FI9785_RS07915 or FI9785_RS00985 or FI9785_RS07915 or FI9785_RS00985 or WP_012845566.1 or FI9785_RS00935 or WP_012845569.1 or WP_012846652.1 or FI9785_RS00960 or FI9785_RS07550

14. Arbutin 6-phosphate glucohydrolase, EC 3.2.1.86
   Arbutin 6-phosphate + Water -> D-Glucose 6-phosphate + Hydroquinone  (cytoplasm)
   Genes: FI9785_RS07550 or FI9785_RS00960 or WP_012846652.1 or WP_012845569.1 or WP_012845566.1 or FI9785_RS00935 or FI9785_RS00985 or FI9785_RS07915

15. Arbutin 6-phosphate glucohydrolase, EC 3.2.1.86
   Arbutin 6-phosphate + Water -> beta-D-glucose 6-phosphate + Hydroquinone  (cytoplasm)
   Genes: FI9785_RS00960 or FI9785_RS07550 or WP_012846652.1 or WP_012845569.1 or WP_012845566.1 or FI9785_RS00935 or FI9785_RS00985 or FI9785_RS07915 or WP_012846652.1 or FI9785_RS07550 or FI9785_RS00960 or WP_012845566.1 or FI9785_RS00935 or WP_012845569.1 or FI9785_RS00985 or FI9785_RS07915

16. alpha-D-Hexose 1-phosphate 1,6-phosphomutase
   alpha-D-Hexose 1-phosphate <-> alpha-D-Hexose 6-phosphate  (cytoplasm)
   Genes: WP_012845587.1 or FI9785_RS01090

17. alcohol dehydrogenase (ethanol), EC 1.1.1.1, 1.1.1.71
   Ethanol + Nicotinamide adenine dinucleotide <-> Acetaldehyde + proton + Nicotinamide adenine dinucleotide - reduced  (cytoplasm)
   Genes: FI9785_RS07120 or WP_012846230.1 or FI9785_RS04805 or FI9785_RS07120 or WP_012846230.1 or FI9785_RS04805

18. 6-phospho-beta-glucosidase, EC 3.2.1.86
   6-Phospho-beta-D-glucosyl-(1,4)-D-glucose + Water -> D-Glucose 6-phosphate + D-glucose  (cytoplasm)
   Genes: FI9785_RS00935 or WP_012845566.1 or WP_012845569.1 or WP_012846652.1 or FI9785_RS07550 or FI9785_RS00960 or FI9785_RS07915 or FI9785_RS00985 or WP_012845569.1 or FI9785_RS00935 or WP_012845566.1 or FI9785_RS00960 or FI9785_RS07550 or WP_012846652.1 or FI9785_RS07915 or FI9785_RS00985

19. aldose 1-epimerase (glucose), reversible, EC 5.1.3.3
   beta D-glucose <-> D-glucose  (cytoplasm)
   Genes: WP_012846246.1 or FI9785_RS06125 or WP_012845551.1

20. Hexokinase (D-Glucose:ATP), EC 2.7.1.1, 2.7.1.2
   ATP + D-glucose -> ADP + D-Glucose 6-phosphate + proton  (cytoplasm)

21. Enolase, EC 4.2.1.11
   D-Glycerate 2-phosphate <-> Water + Phosphoenolpyruvate  (cytoplasm)
   Genes: 633699.4.1261_3.peg or 633699.4.778_3.peg

22. Pyruvate Kinase, EC 2.7.1.40
   ADP + proton + Phosphoenolpyruvate -> ATP + Pyruvate  (cytoplasm)
   Genes: 633699.4.1054_36.peg

23. L-Lactate Dehydrogenase, EC 1.1.1.27
   L-lactate + Nicotinamide adenine dinucleotide <-> proton + Nicotinamide adenine dinucleotide - reduced + Pyruvate  (cytoplasm)
   Genes: WP_012846042.1 or FI9785_RS08420 or WP_004895924.1 or FI9785_RS07020 or WP_012846586.1 or FI9785_RS03840 or FI9785_RS01310 or FI9785_RS03840 or FI9785_RS01310 or FI9785_RS08420 or WP_012846042.1 or WP_012846586.1 or FI9785_RS07020 or WP_004895924.1

24. fructose-1-phosphate kinase, EC 2.7.1.56
   ATP + D-Fructose 1-phosphate -> ADP + D-Fructose 1,6-bisphosphate + proton  (cytoplasm)
   Genes: ((FI9785_RS00720 or FI9785_RS00790) and (WP_012845520.1 or FI9785_RS00720 or WP_012846697.1 or FI9785_RS00790 or FI9785_RS07780)) or FI9785_RS06135 or WP_012846445.1

25. pyruvate dehydrogenase (dihydrolipoamide dehydrogenase), EC 1.8.1.4
   dihydrolipoamide + Nicotinamide adenine dinucleotide -> proton + lipoamide + Nicotinamide adenine dinucleotide - reduced  (cytoplasm)
   Genes: FI9785_RS07085

26. Phosphofructokinase, EC 2.7.1.11
   ATP + D-Tagatose 6-phosphate -> ADP + proton + D-Tagatose 1,6-biphosphate  (cytoplasm)
   Genes: ((FI9785_RS00790 or FI9785_RS00720) and (WP_012845520.1 or FI9785_RS00720 or WP_012846697.1 or FI9785_RS00790 or FI9785_RS07780)) or FI9785_RS05085 or FI9785_RS08415 or FI9785_RS08410 or FI9785_RS06135 or WP_012846445.1

27. Phosphoglycerate Mutase, EC 5.4.2.1, 5.4.2.11, 5.4.2.12
   D-Glycerate 2-phosphate <-> 3-Phospho-D-glycerate  (cytoplasm)
   Genes: 633699.4.1551_33.peg or 633699.4.172_33.peg or 633699.4.344_33.peg

Genes: WP_012846652.1, FI9785_RS07550, FI9785_RS00960, WP_012845566.1, FI9785_RS00935, WP_012845569.1, FI9785_RS00985, FI9785_RS07915, WP_012845587.1, FI9785_RS01090, FI9785_RS07120, WP_012846230.1, FI9785_RS04805, 633699.4.1261_3.peg, 633699.4.778_3.peg, 633699.4.464_5.peg, FI9785_RS00720, FI9785_RS00790, WP_012845520.1, WP_012846697.1, FI9785_RS07780, FI9785_RS06135, WP_012846445.1, H0I41_RS06085, FI9785_RS05815, WP_012846246.1, FI9785_RS06125, WP_012845551.1, 633699.4.1264_11.peg, 633699.4.1490_12.peg, WP_012846042.1, FI9785_RS08420, WP_004895924.1, FI9785_RS07020, WP_012846586.1, FI9785_RS03840, FI9785_RS01310, FI9785_RS07085, 633699.4.1055_22.peg, FI9785_RS05085, FI9785_RS08415, FI9785_RS08410, 633699.4.1213_27.peg, 633699.4.1263_30.peg, 633699.4.1551_33.peg, 633699.4.172_33.peg, 633699.4.344_33.peg, WP_012846442.1, 633699.4.1054_36.peg, 633699.4.1262_45.peg

Subsystem: Glycolysis/gluconeogenesis